Pathway: One carbon pool by folate - Salmonella enterica subsp. enterica serovar Heidelberg 41578
KEGG pathway seeh00670
Organism: Salmonella enterica subsp. enterica serovar Heidelberg 41578 (Prokaryotes > Bacteria > Enterobacteria > Salmonella)
Genes are placed on KEGG's reference pathway by orthology. The organism may not use every step.
Class: Metabolism > Metabolism of cofactors and vitamins

[C1-unit interconversion, prokaryotes (module M00140, partly present)]
1. Tetrahydrofolate <=> 5,10-Methylenetetrahydrofolate. 5,10-Methylenetetrahydrofolate + Glycine + H2O <=> Tetrahydrofolate + L-Serine (R00945, EC 2.1.2.1). Catalysed by glycine hydroxymethyltransferase: glyA (SEEH1578_22095).
2. 5,10-Methylenetetrahydrofolate <=> 5,10-Methenyltetrahydrofolate. 5,10-Methylenetetrahydrofolate + NADP+ <=> 5,10-Methenyltetrahydrofolate + NADPH (R01220, EC 1.5.1.5). Catalysed by methylenetetrahydrofolate dehydrogenase (NADP+) / methenyltetrahydrofolate cyclohydrolase: SEEH1578_12145.
3. 5,10-Methenyltetrahydrofolate <=> 10-Formyltetrahydrofolate. 5,10-Methenyltetrahydrofolate + H2O <=> 10-Formyltetrahydrofolate + H+ (R01655, EC 3.5.4.9). Catalysed by methylenetetrahydrofolate dehydrogenase (NADP+) / methenyltetrahydrofolate cyclohydrolase: SEEH1578_12145.
4. 10-Formyltetrahydrofolate <=> Tetrahydrofolate. Reaction R00943. No gene is listed for this step.

[Further reactions]
  L-Methionine => S-Adenosyl-L-methionine. Orthophosphate + Diphosphate + S-Adenosyl-L-methionine <=> ATP + L-Methionine + H2O (R00177, EC 2.5.1.6). Catalysed by S-adenosylmethionine synthetase: SEEH1578_01575.
  5-Methyltetrahydrofolate <=> Tetrahydrofolate. 5-Methyltetrahydrofolate + L-Homocysteine <=> Tetrahydrofolate + L-Methionine (R00946, EC 2.1.1.13). Catalysed by 5-methyltetrahydrofolate--homocysteine methyltransferase: metH (SEEH1578_07100).
  Tetrahydrofolate <=> 5,10-Methylenetetrahydrofolate. [Protein]-S8-aminomethyldihydrolipoyllysine + Tetrahydrofolate <=> Dihydrolipoylprotein + 5,10-Methylenetetrahydrofolate + Ammonia (R04125, EC 2.1.2.10). Catalysed by glycine cleavage system T protein (aminomethyltransferase): gcvT (SEEH1578_01395).
  5,10-Methylenetetrahydrofolate <=> Dihydrofolate. dUMP + 5,10-Methylenetetrahydrofolate <=> Dihydrofolate + dTMP (R02101, EC 2.1.1.45). Catalysed by thymidylate synthase: thyA (SEEH1578_01060).
  Dihydrofolate <=> Tetrahydrofolate. Tetrahydrofolate + NAD+ <=> Dihydrofolate + NADH + H+ (R00936, EC 1.5.1.3). Catalysed by dihydrofolate reductase: folA (SEEH1578_09465).
  Dihydrofolate <=> Tetrahydrofolate. Tetrahydrofolate + NADP+ <=> Dihydrofolate + NADPH + H+ (R00939, EC 1.5.1.3). Catalysed by dihydrofolate reductase: folA.
  5,10-Methylenetetrahydrofolate => 5-Methyltetrahydrofolate. 5-Methyltetrahydrofolate + NAD+ <=> 5,10-Methylenetetrahydrofolate + NADH + H+ (R07168, EC 1.5.1.54). Catalysed by methylenetetrahydrofolate reductase (NADH): metF (SEEH1578_06805).
  5,10-Methenyltetrahydrofolate => Folinic acid. Folinic acid <=> 5,10-Methenyltetrahydrofolate + H2O (R02300, EC 2.1.2.10). Catalysed by glycine cleavage system T protein (aminomethyltransferase): gcvT.
  Folinic acid => 5,10-Methenyltetrahydrofolate. ATP + Folinic acid + H+ <=> ADP + Orthophosphate + 5,10-Methenyltetrahydrofolate (R02301, EC 6.3.3.2). Catalysed by 5-formyltetrahydrofolate cyclo-ligase: SEEH1578_01425.
  5,10-Methenyltetrahydrofolate => Tetrahydrofolate. 5'-Phosphoribosylglycinamide + 5,10-Methenyltetrahydrofolate + H2O <=> 5'-Phosphoribosyl-N-formylglycinamide + Tetrahydrofolate (R04326, EC 2.1.2.2). Catalysed by phosphoribosylglycinamide formyltransferase 1: purN (SEEH1578_21820).
  10-Formyltetrahydrofolate => Tetrahydrofolate. 10-Formyltetrahydrofolate + H2O <=> Formate + Tetrahydrofolate (R00944, EC 3.5.1.10). Catalysed by formyltetrahydrofolate deformylase: purU (SEEH1578_18045).
  10-Formyltetrahydrofolate <=> Tetrahydrofolate. 10-Formyltetrahydrofolate + 5'-Phosphoribosylglycinamide <=> Tetrahydrofolate + 5'-Phosphoribosyl-N-formylglycinamide (R04325, EC 2.1.2.2). Catalysed by phosphoribosylglycinamide formyltransferase 1: purN.
  10-Formyltetrahydrofolate <=> Tetrahydrofolate. 10-Formyltetrahydrofolate + 1-(5'-Phosphoribosyl)-5-amino-4-imidazolecarboxamide <=> Tetrahydrofolate + 1-(5'-Phosphoribosyl)-5-formamido-4-imidazolecarboxamide (R04560, EC 2.1.2.3). Catalysed by phosphoribosylaminoimidazolecarboxamide formyltransferase / IMP cyclohydrolase: purH (SEEH1578_07060).
  Folate => Tetrahydrofolate. Tetrahydrofolate + 2 NAD+ <=> Folate + 2 NADH + 2 H+ (R00937, EC 1.5.1.3). Catalysed by dihydrofolate reductase: folA.
  Folate => Tetrahydrofolate. Tetrahydrofolate + 2 NADP+ <=> Folate + 2 NADPH + 2 H+ (R00940, EC 1.5.1.3). Catalysed by dihydrofolate reductase: folA.
  Folate <=> Dihydrofolate. Dihydrofolate + NAD+ <=> Folate + NADH + H+ (R02235, EC 1.5.1.3). Catalysed by dihydrofolate reductase: folA.
  Folate <=> Dihydrofolate. Dihydrofolate + NADP+ <=> Folate + NADPH + H+ (R02236, EC 1.5.1.3). Catalysed by dihydrofolate reductase: folA.

[Other genes on the map]
  SEEH1578_01385: glycine dehydrogenase [K00281; EC 1.4.4.2]
  SEEH1578_09810: dihydrolipoamide dehydrogenase [K00382; EC 1.8.1.4]
  SEEH1578_01390: glycine cleavage system protein H [K02437]

[Modules complete in this genome]
  Tetrahydrofolate biosynthesis, GTP => THF (M00126)
  Glycine cleavage system (M00621)
